Exchange/demand reaction in Streptococcus agalactiae GB00020
Subsystem of AGORA2 Streptococcus agalactiae GB00020, a genome-scale metabolic model of Streptococcus agalactiae GB00020, version 2.01. It holds 481 reactions and 122 genes.

reaction | equation | compartment | EC | gene rule | PMID
DM_atp_c_: Demand for ATP, Cytosolic | ATP + H2O → ADP + H+ + phosphate | cytosol | - | - | -
dreplication: DNA replication | → DNA replication | cytosol | - | SAG0305_RS116105 and SAG0305_RS114375 and (WP_000221690.1 or SAG0305_RS115980) and SAG0305_RS118165 and (SAG0305_RS116515 or WP_000609586.1) and (SAG0305_RS115985 or QOR44_RS07790 [WP_000351869.1]) and SAG0305_RS111055 and (SAG0305_RS117125 or SAG0305_RS113985) and SAG0305_RS111145 and SAG0305_RS113035 and unknown gene and SAG0305_RS115890 and SAG0305_RS114275 and (dnaA [WP_000138202.1] or SAG0305_RS118170) and SAG0305_RS114575 and (SAG0305_RS117805 or WP_000734872.1) and (QOR44_RS03030 [WP_001106189.1] or SAG0305_RS110760 or gyrB [WP_000134196.1]) and SAG0305_RS111050 and (SAG0305_RS111750 or WP_000246611.1) and SAG0305_RS112230 and SAG0305_RS114880 and (SAG0305_RS113890 or WP_001152975.1) and unknown gene | -
pbiosynthesis: Protein biosynthesis | → Protein biosynthesis | cytosol | - | SAG0305_RS117585 and SAG0305_RS117180 and SAG0305_RS119470 and SAG0305_RS112050 and SAG0305_RS117580 and SAG0305_RS116320 and SAG0305_RS113725 and unknown gene and (WP_000282854.1 or SAG0305_RS118120) and SAG0305_RS112080 and SAG0305_RS116520 and SAG0305_RS117520 and SAG0305_RS113765 and SAG0305_RS114755 and SAG0305_RS118640 and SAG0305_RS118225 and SAG0305_RS118645 and SAG0305_RS114945 and SAG0305_RS112810 and unknown gene and SAG0305_RS115820 and SAG0305_RS113285 and SAG0305_RS114180 and SAG0305_RS113835 and SAG0305_RS113795 and SAG0305_RS113810 and SAG0305_RS113720 and SAG0305_RS117510 and SAG0305_RS113745 and SAG0305_RS113790 and SAG0305_RS116330 and SAG0305_RS113800 and SAG0305_RS119870 and SAG0305_RS113360 and SAG0305_RS113715 and SAG0305_RS119845 and SAG0305_RS113755 and (fmt [WP_000163893.1] or SAG0305_RS113040) and SAG0305_RS112125 and SAG0305_RS116985 and SAG0305_RS118375 and SAG0305_RS120140 and SAG0305_RS119895 and SAG0305_RS115665 and SAG0305_RS113815 and SAG0305_RS119325 and SAG0305_RS113775 and SAG0305_RS116510 and SAG0305_RS117460 and (SAG0305_RS116790 or SAG0305_RS113785) and SAG0305_RS113735 and SAG0305_RS113840 and SAG0305_RS113740 and SAG0305_RS116325 and SAG0305_RS113780 and SAG0305_RS118360 and SAG0305_RS117185 and SAG0305_RS113940 and SAG0305_RS113760 and SAG0305_RS112325 and SAG0305_RS113770 and SAG0305_RS118655 and SAG0305_RS119900 and SAG0305_RS112520 and SAG0305_RS114465 and SAG0305_RS112820 and SAG0305_RS114170 and SAG0305_RS113850 and SAG0305_RS113730 and SAG0305_RS119640 and SAG0305_RS116870 and SAG0305_RS118675 and SAG0305_RS116865 and SAG0305_RS113805 and SAG0305_RS118650 and SAG0305_RS115275 and SAG0305_RS113750 | -
rtranscription: RNA transcription | → RNA transcription | cytosol | - | SAG0305_RS119210 and (SAG0305_RS119065 or WP_000754611.1) and SAG0305_RS113845 and SAG0305_RS119655 and SAG0305_RS119650 and (SAG0305_RS117800 or rpoD [WP_000818341.1]) and SAG0305_RS114900 and SAG0305_RS117430 and SAG0305_RS114885 and SAG0305_RS117365 and SAG0305_RS114905 and unknown genes | -
Boundary reactions, cytosol, leaves the system: 5-deoxyribose; 5-Methylthio-D-ribose; Hydroquinone; Sodium; Biotin; 5-Deoxyadenosine; teichuronic acid (GlcA + GalNac, 45 repeating unit).
Boundary reactions, cytosol, both ways: 4,5-dihydroxy-2,3-pentanedione; Produced biomass; Peptidoglycan polymer (n-1 subunits); Sulfur.
Boundary reactions, extracellular space, both ways: 1-hydroxy S-ibuprofen; 1-hydroxy S-ibuprofen-glucuronide; 1-OH-midazolam-glucuronide; 1-OH-midazolam; meso-2,6-Diaminoheptanedioate; 2-hydroxy-atorvastatin-acid / ortho-hydroxy-atorvastatin acid; 2-hydroxy-atorvastatin-acyl-glucuronide; 2-hydroxy-atorvastatin-lactone / ortho-hydroxy-atorvastatin lactone; 2-hydroxy-atorvastatin-lactone-glucuronide; 2-hydroxy-S-ibuprofen; 2-hydroxy S-ibuprofen-glucuronide; 2-Hydroxycarbamazepine; 2-Hydroxy Carbamazepine Glucuronide; 2-Hydroxymetronidazole; 2-Hydroxymetronidazole Glucuronide; 3-hydroxy S-ibuprofen; 3-hydroxy S-ibuprofen-glucuronide; 3-methoxy-acetaminophen; 3-Hydroxycarbamazepine; 3-Hydroxy Carbamazepine Glucuronide; 3-Hydroxydesloratadine; 3-Hydroxydesloratadine Glucuronide; 3-Hydroxy N-Desethylamiodarone (3-Hydroxy_MDEA) (M8); 3-Hydroxy N-Desethylamiodarone Glucuronide (3-Hydroxy_MDEA_Glc) (M15); 3-Hydroxymorphinan; 3-Hydroxymorphinan O-Glucuronide; 4-Amino-5-hydroxymethyl-2-methylpyrimidine; 4-Dehydroxytempol; 4-Dehydroxytempol 1-O-Glucuronide; 4-OH-midazolam-glucuronide; 4-Hydroxydiclofenac; 4-Hydroxydiclofenac Glucuronide; 4-Hydroxybenzyl Ketoprofen; 4-Hydroxybenzyl Ketoprofen Glucuronide; 4-Hydroxy Levamisole (M1); 4-Hydroxy Levamisole Glucuronide; 4-Hydroxymethamphetamine; 4-Hydroxymethamphetamine Glucuronide; 4-Hydroxypropanolol; 4-Hydroxypropranolol Glucuronide; 4-Hydroxytriazolam; 4-Hydroxy Triazolam Glucuronide; 4-Hydroxyvoriconazole; 4-Hydroxyvoriconazole Glucuronide; 4-OH-midazolam; 5-Hydroxy-Sulfapyridine; 5-Hydroxy-Sulfapyridine-O-Glucuronide; 5-hydroxy-fluvastatin; 5-hydroxy-fluvastatin-glucuronide; 6-beta-OH-gliclazide; 6-beta-OH-gliclazide-glucuronide; 6-hydroxy-fluvastatin; 6-hydroxy-fluvastatin-glucuronide; 7-Aminoclonazepam; 7-beta-OH-gliclazide; 7-beta-OH-gliclazide-glucuronide; 7-hydroxy-Efavirenz; 7-hydroxy-Efavirenz Glucuronide; 8,14-Dihydroxyefavirenz; 8,14-Dihydroxyefavirenz Glucuronide; 8-hydroxy-Efavirenz; 8-hydroxy-Efavirenz Glucuronide; chenodeoxycholate; N-Hydroxylated Phenacetin; N-Hydroxylated Phenacetin Glucuronide; R-6-Hydroxywarfarin; R-6-Hydroxywarfarin Glucuronate; R-7-Hydroxywarfarin; R-7-Hydroxy Warfarin Glucuronate; R-8-Hydroxywarfarin; R-8-Hydroxywarfarin Glucuronate; S-4-Hydroxywarfarin; S-4-Hydroxywarfarin Glucuronate; S-6-Hydroxywarfarin; S-6-Hydroxywarfarin Glucuronate; Acetate; Acetyl 4-Aminobenzoylglycine; Acetyl 4-Aminobenzoylglycine Glucuronide; Acetaldehyde; N-acetyl-D-glucosamine; acetaminophen/ paracetamol; Acetaminophen Glucuronide; Acetaminophen glucuronide; N-acetylneuraminate; (R)-Acetoin; Adenine; Adenosylcobalamin; L-alanine; L-alanyl-L-aspartate; L-alanyl-L-glutamine; L-alanyl-L-glutamate; L-alanylglycine; L-alanyl-L-histidine; L-alanyl-L-leucine; L-alanyl-L-threonine; 4-Hydroxyalprazolam; 4-Hydroxyalprazolam Glucuronide; Alpha-Hydroxyalprazolam; Alpha-Hydroxyalprazolam Glucuronide; Desmethylalfentanil (AM14); Desmethylalfentanil Glucuronide (AM14 Glucuronide); AM1c (cyclosporine); AM1c-glucuronide (cyclosporine); N-(4-Hydroxyphenyl)Propanamide (AM5); N-(4-Hydroxyphenyl)Propanamide Glucuronide (AM5 Glucuronide); Desmethylnoralfentanil (AM6); Desmethylnoralfentanil Glucuronide (AM6 Glucuronide); Amiodarone; Carboxylamiodarone (M12); Carboxylamiodarone Glucuronide (M19); Amiodarone Glucuronide (M16); 4-Aminobenzoylglycine; 4-Aminobenzoylglycine Glucuronide; Oxidation Product Of M3 M6; Amantadine M6 Glucuronide; 7-Amino Nitrozepam; L-arabinose; Arbutin; L-arginine; Arsenobetaine; L-asparagine; L-aspartate; atorvastatin-acid; atorvastatin-acyl-glucuronide / G2; atorvastatin-ether-glucuronide -G1; atorvastatin-lactone; atorvastatin-lactone-ether-glucuronide / G3; (Bis-(P-Hydroxyphenyl)-Pyridyl-2-Methane; Bis-(P-Hydroxy-Phenyl)-Pyridyl-2-Methane Glucuronide; BILR 355; BILR M10; BILR M12; BILR M14; BILR M15; BILR M16; BILR M7; Bosentan; Bosentan Glucuronide; Biotin; benzoate; Benzoic Acid Glucuronide; calcium(2+); S-carboxy ibuprofen; S-carboxy ibuprofen glucuronide; Carbamazepine; Carbamazepine Glucuronide; Cadmium; CD6168; CD6168 Glucuronide; cellobiose.
Boundary reactions, extracellular space, both ways: L-cysteinylglycine; Chloramphenicol; Chloramphenicol 3-Glucuronide; Choline; Cholate; Choline sulfate; Citrate; Chloride; Celecoxib; Carboxycelecoxib; Carboxycelecoxib Glucuronide; Celecoxib Glucuronide; Clopidogrel Carboxylic Acid; Clopidogrel Acyl-Beta-D-Glucuronide; Carbon dioxide; Co2+; L-Carnitine; cerivastatin-M1; cerivastatin-M23; crotonobetaine; Cu2+; cerivastatin-M1-glucuronide; cerivastatin-M23-glucuronide; L-cysteine; Clonazepam; Deaminated Amiodarone (M5); Deaminated Amiodarone Glucuronide (M14); Diclofenac; Diclofenac Acyl Glucuronide; deoxycholic acid; Di-N-Desethylamiodarone (DDEA); Di-N-Desethylamiodarone Glucuronide Conjugate (DDEA_Glc); Desmethylastemizole; Desmethylastemozole Glucuronide; Gemcitabine; 2,2-Difluorodeoxyuridine; glycochenodeoxycholate; 1,4-Dihydroxy-2-naphthoate; Diacetyl; Digoxin; Digoxin 16-Glucuronide; Deleobuvir; Deleobuvir Glucuronide; 5-O-Desmethyl Donepezil; 6-O-Desmethyldonepezil; Donepezil Metabolite M11; Donepezil Metabolite M12; Donepezil Metabolite M13; Donepezil Metabolite M14; Donepezil Metabolite M9; Etravarine Dihydroxylated (M4, M5, M6); Etravarine Dihydroxylated Glucuronide; Dihydroxyvoriconazole; Dihydroxyvoriconazole Glucuronide; 2-deoxy-D-ribose; Dextrorphan; Dextrorphan O-Glucuronide; Efavirenz; Efavirenz Glucuronide; Eltrombopag; Eltrombopag Glucuronide (M2); Eltrombopag M3 (Glucuronide Conjugate); Eltrombopag M4 (Glucuronide Conjugate); Estradiol c; 17beta-estradiol 3-glucosiduronic acid; Estriol c; 16-Glucuronide-estriol; Estrone cytosol; estrone 3-glucosiduronic acid; Ethanol; Ezetimibe; Ezetimibe Glucuronide; Fe2+; Fe3+; Ferrichrome; Folate; Formate; D-Fructose; fluvastatin; fluvstatin-glucuronide; des-isopropyl-dihydro-fluvastatin-tetranor; des-isopropyl-dihydro-fluvastatin-tetranor-glucuronide; D-Galactose; galactitol; D-Glucosamine; gamma-butyrobetaine; glycolaldehyde; glycocholate; glucuronide-conjugate of 3-methoxy-acetaminophen; D-glucose; D-glucuronate; L-glutamine; Galantamine; Galantamine Glucuronide; L-glutamate; Glycine; Glycyl-L-asparagine; Glycyl-L-aspartate; glycine betaine; Glycerol; Glycerol 3-phosphate; Gly-Cys; Glycyl-L-glutamine; Glycyl-L-glutamate; Glycylleucine; Glycyl-L-methionine; Glycylphenylalanine; Glycylproline; Glycyl-L-tyrosine; Gemfibrozil; Gemfibrozil 1-O-Beta-Glucuronide; Gemfibrozil M1 (4-Ring Hydroxylated Metabolite); Gemfibrozil M2 (Benzyl Alcohol Metabolite); Gemfibrozil M3 (Benzoic Acid Metabolite); M3 Glucuronide; M2 Glucuronide; M1 Glucuronide; glucuronide-thiomethyl-acetaminophen conjugate; proton; Water; Hydrogen sulfide; L-histidine; Hesperetin; Hesperetin 3,7-Diglucuronide; Hesperetin 3-O-Glucuronide (Aglycone Of Hesperidin); Hesperetin 3-O-Sulfate; Hesperetin 3-O-Glucuronide 7-Sulfate; Hesperetin 7-O-Glucuronide (Aglycone Of Hesperidin); Hesperetin 7-O-Sulfate; Hesperetin 7-O-Glucuronide 3-Sulfate; ibuprofen-S; ibuprofen acyl glucuronide; L-isoleucine; Indomethacin; Indomethacin Glucuronide; Indinavir; Indanyl Glucuronide M1; Isosorbide 5-Mononitrate; Isosorbide 5-Mononitrate 2-Beta-D-Glucuronide; potassium; Ketoprofen (2-(3-Benzoylphenyl)Propionic Acid); Ketoprofen Glucuronide; D-lactate; L-lactate; L-leucine; Losartan-E3174/ losartan-M6; Losartan; Losartan-N1-glucuronide; Losartan-M4 (glucuronide derivative); Losartan-N2-glucuronide / Losartan-M7.
Boundary reactions, extracellular space, both ways: L-lysine; Maltose; Maltohexaose; maltotriose; D-Mannose; Midazolam; Midazolam Glucuronide; Midazolam-Glucuronide; D-Methionine; L-methionine; L-methionyl-L-alanine; L-methionine-R-sulfoxide; L-Methionine Sulfoxide; magnesium; Misonidazole; Misonidazole Glucuronide; Mn2+; D-Mannitol; Menaquinone 7; Menaquinone 8; Morphine; Morphine 3-Glucuronide; Morphine 6-Glucuronide; Metronidazole; Metronidazole Beta-D-Glucuronide; Sodium; Nicotinate; Nitrosochloramphenicol; Ammonium; Nisoldipine (M5); Nisoldipine (M5) Glucuronide; Norverapamil; Norverapamil Glucuronide; Nitrazepam, Benzalin, Neozepam; O2; O-Desmethylepigalantamine; O-Desmethylepigalantamine Glucuronide; O-Desmethylgalantamine; O-Desmethylgalantamine Glucuronide; Etravarine Monohydroxylated (M1, M2, M3); Etravarine Monohydroxylated Glucuronide (M7); P-Hydroxyphenobarbital; Phenobarbital O-Glucuronide; Ornithine; L-phenylalanine; Protoheme; p-hydroxyphenylpropionic acid; 3-(3-Hydroxyphenyl)Propionate Glucuronide; Phenacetin Glucuronide; hydrogenphosphate; (R)-Pantothenate; L-proline; Probenecid; Probenecid Acyl Beta-D-Glucuronide; Prontosil; Prontosil Glucuronide; Propranolol; Propranolol Glucuronide; Paroxetine Mi; Paroxetine Mii; Paroxetine Mii Glucuronide; Paroxetine Mi Glucuronide; Putrescine; pitavastatin; pitavastatin-glucuronide; pullulan (n=1200 repeat units, alpha-1,4 and alph-1,6 bounds); pravastatin; pravastatin glucuronide; Ubiquinone-8; R406; Lactam N-Glucuronide Of R406; R529; Glucuronide R529; Regorafenib; regorafenib-N-ß-glucuronide; Repaglinide; Repaglinide Acyl-Beta-D-Glucuronide; D-ribose; Riboflavin; SKF 104557 (N-Despropyl Ropinirole); SKF 104557 Carbamyl Glucuronide; SKF 96990; SKF 96990 Glucuronide; Hydroxy Ropinirole; SKF 89124 Glucuronide; rosuvastatin; rosuvastatin-glucuronide; Salicin; Sb-611855 (Intermediate Of M3); Sb_Y (Intermediate Of M4); D-glucitol; SCH 488128; SCH 57871; SCH 57871 Glucuronide; L-serine; Nw 1689 (N-Dealkylated Safinamide); Nw 1689 Acyl Glucuronide; Sulfathiazole; Sulfathiazole Glucuronide; simvastatin-acyl-glucuronide; 2-Sulfamoylacetylphenol; 2-Sulfamoylacetylphenol Glucuronide; simvastatin dihydroxy acid form; SN-38; SN38 glucuronide; sulfate; Spermidine; Sulfinpyrazone; Sulfinpyrazone Glucuronide; Sulfinpyrazone Sulfone; Sulfinpyrazone Sulfone Glucuronide; Sitagliptin; Sitagliptin M3 (Ether Glucuronide Conjugate Of A Hydroxylated Derivative); Sitagliptin M4 (N-Carbomyl Glucuronide Conjugate); Succinate; Sucrose; N-(2-Methyl-3-Chlorophenyl)-Anthranilic Acid; Taurine; taurocholate; taurochenodeoxycholate; Taurodeoxycholic acid; Troglitazone; Troglitazone Glucuronide; Thiamin; L-threonine; thiomethyl-sulphoxide-conjugate-acetaminophen; Tolfenamic Acid; Tolfenamic Acid 1A; Tolfenamic Acid 1B; Tolfenamic Acid 1X; Tolfenamic Acid 2; Tolfenamic Acid 2A; Tolfenamic Acid 3; Tolfenamic Acid 4; N-(2-Hydroxymethyl-3-Chlorophenyl)-Anthranilic Acid; N-(2-Hydroxymethyl-3-Chloro-4-Hydroxyphenyl)-Anthranilic Acid; N-(2-Formyl-3-Chlorophenyl) Anthranilic Acid; N-(2-Methyl-3- Chloro-4-Hydroxyphenyl)-Anthranilic Acid; Tolfenamic Acid M4A; N-(2-Methyl-3-Chloro-5-Hydroxyphenyl)-Anthranilic Acid; Tolfenamic Acid M5A; Tolfenamic Acid M5B; N-(2-Carboxy-3-Chlorophenyl)-Anthranilic Acid; N-(2-Methyl-3-Chloro-4-Metoxyphenyl)-Anthranilic Acid; Telmisartan; Telmisartan Glucuronide; thiomethyl-conjugate-acetaminophen; Tolcapone; Tolcapone N-Acetyl Amino Metabolite; Tolcapone N-Acetyl Amino Glucuronide.
Boundary reactions, extracellular space, both ways: Tolcapone Amine Derivative; Tolcapone Amine Glucuronide; Tolcapone 3-Beta-D-Glucuronide; Tempol 1-O-Glucuronide And 4-O-Glucoside; Tempol 4-O-Glucoside; Tempol 4-O-Glucuronide; Tempol Hydroxylamine; Trehalose; L-tryptophan; thiomethyl-sulphoxide-acetaminophen-glucuronide; L-tyrosine; uracil; Urea; L-valine; Xanthine; Zinc.